Transport reactions in Homo sapiens (part 1 of 20)
Subsystem of blankName (saracardoso/Metabolic_Models), a genome-scale metabolic model of Homo sapiens. It holds 4034 reactions and 586 genes.

reaction | equation | compartment | EC | gene rule | PMID
MAR07294 | glucosyl-(alpha-D-mannosyl)6-beta-D-mannosyl-diacetylchitobiosyl-L-asparagine (protein) [endoplasmic reticulum] → glucosyl-(alpha-D-mannosyl)6-beta-D-mannosyl-diacetylchitobiosyl-L-asparagine (protein) [Golgi apparatus] | several | - | - | -
MAR07295 | (alpha-D-Glucosyl)3-(alpha-D-mannosyl)8-beta-D-mannosyl-diacetylchitobiosyl-L-asparagine (protein) [endoplasmic reticulum] → (alpha-D-Glucosyl)3-(alpha-D-mannosyl)8-beta-D-mannosyl-diacetylchitobiosyl-L-asparagine (protein) [Golgi apparatus] | several | - | - | - Closed in the default model.
MAR07296 | (alpha-D-Glucosyl)2-(alpha-D-mannosyl)8-beta-D-mannosyl-diacetylchitobiosyl-L-asparagine (protein) [endoplasmic reticulum] → (alpha-D-Glucosyl)2-(alpha-D-mannosyl)8-beta-D-mannosyl-diacetylchitobiosyl-L-asparagine (protein) [Golgi apparatus] | several | - | - | - Closed in the default model.
MAR07297 | (alpha-D-Glucosyl)-(alpha-D-mannosyl)8-beta-D-mannosyl-diacetylchitobiosyl-L-asparagine (protein) [endoplasmic reticulum] → (alpha-D-Glucosyl)-(alpha-D-mannosyl)8-beta-D-mannosyl-diacetylchitobiosyl-L-asparagine (protein) [Golgi apparatus] | several | - | - | - Closed in the default model.
MAR07298 | glucosyl-(alpha-D-mannosyl)7-beta-D-mannosyl-diacetylchitobiosyl-L-asparagine, isoform B (protein) [endoplasmic reticulum] → glucosyl-(alpha-D-mannosyl)7-beta-D-mannosyl-diacetylchitobiosyl-L-asparagine, isoform B (protein) [Golgi apparatus] | several | - | - | - Closed in the default model.
MAR07299 | glucosyl-(alpha-D-mannosyl)7-beta-D-mannosyl-diacetylchitobiosyl-L-asparagine, isoform C (protein) [endoplasmic reticulum] → glucosyl-(alpha-D-mannosyl)7-beta-D-mannosyl-diacetylchitobiosyl-L-asparagine, isoform C (protein) [Golgi apparatus] | several | - | - | - Closed in the default model.
MAR07300 | (alpha-D-mannosyl)7-beta-D-mannosyl-diacetylchitobiosyl-L-asparagine, isoform B (protein) [endoplasmic reticulum] → (alpha-D-mannosyl)7-beta-D-mannosyl-diacetylchitobiosyl-L-asparagine, isoform B (protein) [Golgi apparatus] | several | - | - | - Closed in the default model.
MAR02514 | (4Z,7Z,10Z,13Z,16Z,19Z)-docosahexaenoyl-CoA [cytosol] ⇌ (4Z,7Z,10Z,13Z,16Z,19Z)-docosahexaenoyl-CoA [peroxisome] | several | - | - | -
MAR02412 | (4Z,7Z,10Z,13Z,16Z)-docosapentaenoyl-CoA [cytosol] ⇌ (4Z,7Z,10Z,13Z,16Z)-docosapentaenoyl-CoA [peroxisome] | several | - | - | -
MAR03106 | acetyl-CoA [cytosol] → acetyl-CoA [peroxisome] | several | - | - | - Closed in the default model.
MAR03481 | phytanoyl-CoA [cytosol] ⇌ phytanoyl-CoA [peroxisome] | several | - | SCP2 | -
MAR03517 | 4(R),8-dimethyl-nonanoyl-CoA [cytosol] ⇌ 4(R),8-dimethyl-nonanoyl-CoA [peroxisome] | several | - | - | -
MAR01619 | 3alpha,7alpha,12alpha-trihydroxy-5beta-cholestanate [cytosol] → 3alpha,7alpha,12alpha-trihydroxy-5beta-cholestanate [endoplasmic reticulum] | several | 6.2.1.7 | SLC27A5 or SLC27A2 | 12543708 Closed in the default model.
MAR01620 | 3alpha,7alpha,12alpha-trihydroxy-5beta-cholestanate [cytosol] → 3alpha,7alpha,12alpha-trihydroxy-5beta-cholestanate [mitochondria] | several | 6.2.1.7 | SLC27A5 or SLC27A2 | 12543708 Closed in the default model.
Lipid, Flip-Flop Intracellular Transport | 3alpha,7alpha,12alpha-trihydroxy-5beta-cholestanate [mitochondria] → 3alpha,7alpha,12alpha-trihydroxy-5beta-cholestanate [peroxisome] | several | 2.3.1.21 | - | 12840657 Closed in the default model.
MAR01622 | 3alpha,7alpha,12alpha-trihydroxy-5beta-cholestanate [cytosol] + ATP [cytosol] + H2O [cytosol] → 3alpha,7alpha,12alpha-trihydroxy-5beta-cholestanate [peroxisome] + ADP [cytosol] + H+ [cytosol] + Pi [cytosol] | several | - | ABCD3 | 17173541
MAR01623 | 3alpha,7alpha,12alpha-trihydroxy-5beta-cholestanate [cytosol] → 3alpha,7alpha,12alpha-trihydroxy-5beta-cholestanate [peroxisome] | several | - | - | - Closed in the default model.
MAR01629 | 25(R)THCA-CoA [cytosol] ⇌ 25(R)THCA-CoA [peroxisome] | several | 1.14.13.95 | CYP8B1 | 12543708
MAR01630 | 25(R)THCA-CoA [cytosol] ⇌ 25(R)THCA-CoA [mitochondria] | several | 1.14.13.95 | CYP8B1 | 12543708
MAR01631 | 25(R)THCA-CoA [cytosol] → 25(R)THCA-CoA [endoplasmic reticulum] | several | 1.14.13.95 | CYP8B1 | 12543708 Closed in the default model.
Postulated Transport Reaction | 25(R)THCA-CoA [endoplasmic reticulum] + ATP [endoplasmic reticulum] + H2O [endoplasmic reticulum] → 25(R)THCA-CoA [peroxisome] + ADP [endoplasmic reticulum] + H+ [endoplasmic reticulum] + Pi [endoplasmic reticulum] | several | - | - | 12543708, 17034878 Closed in the default model.
MAR01665 | cholate [peroxisome] → cholate [cytosol] | several | 6.2.1.7 | SLC27A5 or SLC27A2 | 12543708
MAR01850 | cholate [cytosol] → cholate [endoplasmic reticulum] | several | - | - | 15975683 Closed in the default model.
MAR08658 | ATP [cytosol] + cholate [cytosol] + H2O [cytosol] → ADP [cytosol] + cholate [extracellular] + H+ [cytosol] + Pi [cytosol] | several | - | ABCB11 or ABCC3 | -
MAR08659 | cholate [extracellular] + HCO3- [cytosol] → cholate [cytosol] + HCO3- [extracellular] | several | - | SLCO1A2 or SLCO1B3 or SLCO1B1 | - Closed in the default model.
MAR06061 | GSH [cytosol] + HCO3- [cytosol] + taurolithocholate [extracellular] ⇌ GSH [extracellular] + HCO3- [extracellular] + taurolithocholate [cytosol] | several | - | SLCO1A2 and SLCO1B3 | 11076394, 11076396, 14579113
MAR06063 | GSH [cytosol] + HCO3- [cytosol] + ursodeoxycholate [extracellular] ⇌ GSH [extracellular] + HCO3- [extracellular] + ursodeoxycholate [cytosol] | several | - | SLCO1A2 and SLCO1B3 | 11076394, 11076396, 14579113
MAR06064 | GSH [cytosol] + HCO3- [cytosol] + tauroursodeoxycholate [extracellular] ⇌ GSH [extracellular] + HCO3- [extracellular] + tauroursodeoxycholate [cytosol] | several | - | SLCO1A2 and SLCO1B3 | 11076394, 11076396, 14579113
MAR06065 | glycoursodeoxycholate [extracellular] + GSH [cytosol] + HCO3- [cytosol] ⇌ glycoursodeoxycholate [cytosol] + GSH [extracellular] + HCO3- [extracellular] | several | - | SLCO1A2 and SLCO1B3 | 11076394, 11076396, 14579113
MAR06066 | GSH [cytosol] + HCO3- [cytosol] + sulfoglycolithocholate [extracellular] ⇌ GSH [extracellular] + HCO3- [extracellular] + sulfoglycolithocholate [cytosol] | several | - | SLCO1A2 and SLCO1B3 | 11076394, 11076396, 14579113
MAR06067 | GSH [cytosol] + HCO3- [cytosol] + sulfotaurolithocholate [extracellular] ⇌ GSH [extracellular] + HCO3- [extracellular] + sulfotaurolithocholate [cytosol] | several | - | SLCO1A2 and SLCO1B3 | 11076394, 11076396, 14579113
MAR06095 | bilirubin [extracellular] + GSH [cytosol] + HCO3- [cytosol] ⇌ bilirubin [cytosol] + GSH [extracellular] + HCO3- [extracellular] | several | - | SLCO1A2 and SLCO1B3 | 11076394, 11076396, 14579113
MAR04765 | bilirubin [cytosol] ⇌ bilirubin [endoplasmic reticulum] | several | - | - | 12883891, 12856180, 11023036, 1554704, 18021224, 4553030, 793184, 8725559, 8781017, 12739169
MAR05004 | bilirubin [cytosol] + Na+ [cytosol] → bilirubin [endoplasmic reticulum] + Na+ [endoplasmic reticulum] | several | - | CP | 11023036, 1554704, 18021224, 4553030, 8725559 Closed in the default model.
MAR06097 | GSH [cytosol] + HCO3- [cytosol] + thyroxine [extracellular] ⇌ GSH [extracellular] + HCO3- [extracellular] + thyroxine [cytosol] | several | - | SLCO1A2 and SLCO1B3 | 11076394, 11076396, 14579113
MAR06105 | GSH [cytosol] + HCO3- [cytosol] + thromboxane B2 [extracellular] ⇌ GSH [extracellular] + HCO3- [extracellular] + thromboxane B2 [cytosol] | several | - | SLCO1B1 | 11076394, 11076396, 14579113
MAR06214 | GSH [cytosol] + HCO3- [cytosol] + noradrenaline [extracellular] ⇌ GSH [extracellular] + HCO3- [extracellular] + noradrenaline [cytosol] | several | - | SLCO1A2 and SLCO1B3 | 14579113
MAR06215 | GSH [cytosol] + HCO3- [cytosol] + serotonin [extracellular] ⇌ GSH [extracellular] + HCO3- [extracellular] + serotonin [cytosol] | several | - | SLCO1A2 and SLCO1B3 | 14579113
MAR06218 | arachidonate [extracellular] + GSH [cytosol] + HCO3- [cytosol] ⇌ arachidonate [cytosol] + GSH [extracellular] + HCO3- [extracellular] | several | - | SLCO2A1 | 11076394, 11076396, 14579113
MAR00411 | arachidonate [cytosol] + ATP [cytosol] + H2O [cytosol] → ADP [cytosol] + arachidonate [extracellular] + H+ [cytosol] + Pi [cytosol] | several | - | ABCA1 | 16858612
MAR00016 | 0.0001 (10Z)-heptadecenoic acid + 0.0023 (11Z,14Z)-eicosadienoic acid + 0.0003 (11Z,14Z,17Z)-eicosatrienoic acid + 0.0002 (13Z)-eicosenoic acid + 0.003 (13Z)-octadecenoic acid + 0.0001 (13Z,16Z)-docosadienoic acid + 0.0001 (4Z,7Z,10Z,13Z,16Z)-DPA + 0.0001 (6Z,9Z)-octadecadienoic acid + 0.0001 (6Z,9Z,12Z,15Z,18Z)-TPA + 0.0001 (6Z,9Z,12Z,15Z,18Z,21Z)-THA + 0.0001 (7Z)-octadecenoic acid + 0.0004 (7Z)-tetradecenoic acid + 0.0023 (9E)-tetradecenoic acid + 0.0001 (9Z,12Z,15Z,18Z)-TTA + 0.0001 (9Z,12Z,15Z,18Z,21Z)-TPA + 0.0001 10,13,16,19-docosatetraenoic acid + 0.0001 10,13,16-docosatriynoic acid + 0.0001 12,15,18,21-tetracosatetraenoic acid + 0.0001 13,16,19-docosatrienoic acid + 0.0045 7-palmitoleic acid + 0.0002 8,11-eicosadienoic acid + 0.001 9-eicosenoic acid + 0.0037 9-heptadecylenic acid + 0.0008 adrenic acid + 0.0051 arachidonate + 0.0002 behenic acid + 0.0001 cerotic acid + 0.0001 cis-cetoleic acid + 0.0002 cis-erucic acid + 0.0046 cis-gondoic acid + 0.0204 cis-vaccenic acid + 0.0012 DHA + 0.0021 dihomo-gamma-linolenate + 0.0009 DPA + 0.0009 eicosanoate + 0.0001 elaidate + 0.0009 EPA + 0.0005 gamma-linolenate + 0.0001 henicosanoic acid + 0.0061 lauric acid + 0.0001 lignocerate + 0.1573 linoleate + 0.0073 linolenate + 0.0001 margaric acid + 0.0001 mead acid + 0.035 myristic acid + 0.0001 nervonic acid + 0.0001 nonadecylic acid + 0.383 oleate + 0.0004 omega-3-arachidonic acid + 0.2478 palmitate + 0.0395 palmitolate + 0.0039 pentadecylic acid + 0.0001 physeteric acid + 0.0613 stearate + 0.0001 stearidonic acid + 0.0001 tricosanoic acid + 0.0001 tridecylic acid + 0.0001 ximenic acid → NEFA blood pool out | extracellular | - | - | - Closed in the default model.
MAR00408 | arachidonate [extracellular] → arachidonate [cytosol] | several | - | SLC27A6 or FABP3 or SLC27A1 or CD36 or SLC27A3 or FABP2 or FABP1 or FABP7 or FABP5 or SLC27A4 or FABP6 or FABP4 or FABP12 or FABP9 | 12883891, 12856180, 11023036, 1554704, 18021224, 4553030, 793184, 8725559, 8781017, 12739169 Closed in the default model.
MAR06125 | arachidonate [extracellular] + HCO3- [cytosol] + S-glutathionyl-ethacrynic acid [cytosol] ⇌ arachidonate [cytosol] + HCO3- [extracellular] + S-glutathionyl-ethacrynic acid [extracellular] | several | - | SLCO1B1 | 14579113, 11076396
MAR00984 | arachidonate [cytosol] ⇌ arachidonate [nucleus] | several | - | - | -
Intracellular Transport | arachidonate [cytosol] ⇌ arachidonate [endoplasmic reticulum] | several | - | - | -
ATP-Binding Cassette (ABC) Tcdb:3.A.1.203.3 | arachidonate [cytosol] + ATP [cytosol] + H2O [cytosol] → ADP [cytosol] + arachidonate [peroxisome] + H+ [cytosol] + Pi [cytosol] | several | - | ABCD1 | 18619829
Utilized Transport | arachidonate [cytosol] + L-carnitine [endoplasmic reticulum] → arachidonate [endoplasmic reticulum] + L-carnitine [cytosol] | several | - | - | 17466261 Closed in the default model.
MAR08676 | L-carnitine [cytosol] ⇌ L-carnitine [extracellular] | several | - | SLC22A4 or SLC22A5 | -
MAR08677 | L-carnitine [extracellular] + Na+ [extracellular] → L-carnitine [cytosol] + Na+ [cytosol] | several | - | SLC22A16 or SLC22A15 or SLC22A5 | - Closed in the default model.
MAR00158 | butyryl-CoA [mitochondria] + L-carnitine [cytosol] ⇌ butyryl-CoA [cytosol] + L-carnitine [mitochondria] | several | - | ELOVL5 or AGPAT4 or PNPLA3 or TAFAZZIN or LPCAT3 or LPGAT1 or MBOAT7 or ESCO1 or MBOAT2 or EGFR or OXSM or AGPAT3 or SLC33A1 or ELOVL6 or ESCO2 or LPCAT4 or HYAL3 or ELOVL2 | 14598172, 6361812, 8132483
MAR00157 | butyryl-CoA [cytosol] → butyryl-CoA [mitochondria] | several | - | - | - Closed in the default model.
Transport of Hexadecenoate (N-C16:1) via Carnitine Antiport, Mitochondrial | L-carnitine [mitochondria] + palmitolate [cytosol] ⇌ L-carnitine [cytosol] + palmitolate [mitochondria] | several | 2.7.1.91 | - | 22041191
MAR02590 | L-carnitine [cytosol] → L-carnitine [mitochondria] | several | - | SLC25A20 or SLC22A5 | 10460205, 1296165, 16288981, 17466261, 2199597, 6219439, 6361812, 8353366
MAR03026 | L-carnitine [cytosol] ⇌ L-carnitine [peroxisome] | several | - | SLC22A5 | 10460205, 1296165, 16288981, 17466261, 2199597, 6219439, 6361812, 8353366
Facilitated Diffusion | L-carnitine [cytosol] + L-palmitoylcarnitine [peroxisome] ⇌ L-carnitine [peroxisome] + L-palmitoylcarnitine [cytosol] | several | - | - | 14598172, 1735445, 18406340, 1988962, 2351134, 2355017, 6361812, 7892212, 8132483
Esterification of Butyrylcoa to Butyrylcarnitine for Transport | butyryl-CoA + L-carnitine ⇌ CoA + O-butanoylcarnitine | peroxisome | - | CROT | 11356164, 15492013
Transport of Bytyrylcarnitine from Peroxisomes | O-butanoylcarnitine [peroxisome] ⇌ O-butanoylcarnitine [cytosol] | several | - | SLC25A20 | 11257506
Transport of Bytyrylcarnitine into Mitochondrial Matrix | O-butanoylcarnitine [cytosol] → O-butanoylcarnitine [mitochondria] | several | - | SLC25A20 | 11257506 Closed in the default model.
Transport of Butyryl Carnitine | O-butanoylcarnitine [extracellular] ⇌ O-butanoylcarnitine [cytosol] | several | - | - | -
Esterification of Of Hexanoylcoa for Transport into Cytosol | hexanoyl-CoA + L-carnitine ⇌ CoA + Hexanoyl Carnitine | peroxisome | - | CROT | 15492013
Transport of Hexanoylcarnitine into Cytosol | Hexanoyl Carnitine [peroxisome] ⇌ Hexanoyl Carnitine [cytosol] | several | - | SLC25A20 | 11257506
Transport of Hexanoyl Carnitine | Hexanoyl Carnitine [extracellular] ⇌ Hexanoyl Carnitine [cytosol] | several | - | - | -
Transport of L-Palmitoylcarnitine | L-palmitoylcarnitine [cytosol] + Na+ [cytosol] → Na+ [extracellular] + L-palmitoylcarnitine [extracellular] | several | - | SLC22A5 | -
Transport of L-Palmitoylcarnitine | L-palmitoylcarnitine [extracellular] ⇌ L-palmitoylcarnitine [cytosol] | several | - | - | -
MAR02777 | L-carnitine [cytosol] ⇌ L-carnitine [endoplasmic reticulum] | several | - | SLC22A5 | 10460205, 1296165, 16288981, 17466261, 2199597, 6219439, 6361812, 8353366
Utilized Transport | L-carnitine [endoplasmic reticulum] + palmitate [cytosol] ⇌ L-carnitine [cytosol] + palmitate [endoplasmic reticulum] | several | - | - | 17466261
L-Carnitine Outward Transport (H+ Antiport) | H+ [extracellular] + L-carnitine [cytosol] → H+ [cytosol] + L-carnitine [extracellular] | several | - | SLC22A4 | 12883891 Closed in the default model.
Carnitine Transport by Atb0 | chloride [extracellular] + L-carnitine [extracellular] + 2 Na+ [extracellular] → chloride [cytosol] + L-carnitine [cytosol] + 2 Na+ [cytosol] | several | - | SLC6A14 | - Closed in the default model.
MAR05990 | chloride [cytosol] + K+ [cytosol] → chloride [extracellular] + K+ [extracellular] | several | - | SLC12A7 or SLC12A4 or SLC12A5 or SLC12A6 | 12739168, 8663127 Closed in the default model.
MAR04956 | 2 chloride [extracellular] + K+ [extracellular] + Na+ [extracellular] → 2 chloride [cytosol] + K+ [cytosol] + Na+ [cytosol] | several | - | SLC12A2 or SLC12A1 | 12739168, 8640224
Bicarbonate Transport (HCl/ (Hcl/NaHCO3 Exchange) | chloride [cytosol] + H+ [cytosol] + HCO3- [extracellular] + Na+ [extracellular] ⇌ chloride [extracellular] + H+ [extracellular] + HCO3- [cytosol] + Na+ [cytosol] | several | - | SLC4A8 or SLC4A10 | 14722772
MAR05454 | chloride [extracellular] + 2 Na+ [extracellular] + taurine [extracellular] → chloride [cytosol] + 2 Na+ [cytosol] + taurine [cytosol] | several | - | SLC6A6 | 12719981
Betaine Transport by Bgt | betaine [extracellular] + chloride [extracellular] + Na+ [extracellular] ⇌ betaine [cytosol] + chloride [cytosol] + Na+ [cytosol] | several | - | SLC6A12 | -
MAR08890 | betaine [cytosol] ⇌ betaine [mitochondria] | several | - | - | -
Transport of L-Cysteate, Taurine Transport System | chloride [extracellular] + 2 Na+ [extracellular] + L-cysteate [extracellular] ⇌ chloride [cytosol] + L-cysteate [cytosol] + 2 Na+ [cytosol] | several | - | - | 4716833
2-Methylbutyrylglycine Transport, Extracellular | chloride [cytosol] + 3 Na+ [cytosol] + 2-methylbutyrylglycine [cytosol] → chloride [extracellular] + 3 Na+ [extracellular] + 2-methylbutyrylglycine [extracellular] | several | - | SLC6A5 | 16899062, 2345678, 15817498, 12719981 Closed in the default model.
MAR05455 | chloride [extracellular] + glycine [extracellular] + 2 Na+ [extracellular] → chloride [cytosol] + glycine [cytosol] + 2 Na+ [cytosol] | several | - | SLC6A9 or SLC6A14 | 12719981 Closed in the default model.
3-Methyl-Crotonyl-Glycine Transport, Extracellular | chloride [cytosol] + 3 Na+ [cytosol] + 3-methylcrotonoylglycine [cytosol] → chloride [extracellular] + 3 Na+ [extracellular] + 3-methylcrotonoylglycine [extracellular] | several | - | SLC6A5 | 20649585, 12719981 Closed in the default model.
MAR05457 | chloride [extracellular] + glycine [extracellular] + 3 Na+ [extracellular] → chloride [cytosol] + glycine [cytosol] + 3 Na+ [cytosol] | several | - | SLC6A5 | - Closed in the default model.
Isovalerylglycine Transport, Extracellular | chloride [cytosol] + 3 Na+ [cytosol] + isovalerylglycine [cytosol] ⇌ chloride [extracellular] + 3 Na+ [extracellular] + isovalerylglycine [extracellular] | several | - | SLC6A5 | 20649585, 12719981
MAR06058 | chloride [extracellular] → chloride [cytosol] | several | - | SLC26A7 or SLC26A9 | 12811560 Closed in the default model.
CLCFTRtm | chloride [cytosol] → chloride [mitochondria] | several | - | - | - Closed in the default model.
Chloride Hydroxide Mitochondrial Transport | hydroxide [cytosol] + chloride [mitochondria] → chloride [cytosol] + hydroxide [mitochondria] | several | - | - | - Closed in the default model.
MAR08747 | 2 hydroxide [mitochondria] + thiamin-PP [cytosol] → 2 hydroxide [cytosol] + thiamin-PP [mitochondria] | several | - | - | - Closed in the default model.
MAR06533 | 2 chloride [extracellular] + hydroxide [cytosol] → 2 chloride [cytosol] + hydroxide [extracellular] | several | - | SLC26A6 | -
MAR07682 | 5-formyl-THF [cytosol] + hydroxide [extracellular] ⇌ 5-formyl-THF [extracellular] + hydroxide [cytosol] | several | - | SLC19A1 | 9602167
5-Formyltetrahydrofolate Transport via Anion Exchange | 5-formyl-THF [extracellular] + H2O [cytosol] → 5-formyl-THF [cytosol] + H2O [extracellular] | several | - | SLC19A1 | 11375437, 14770311 Closed in the default model.
MAR07683 | 5-methyl-THF [cytosol] + hydroxide [extracellular] ⇌ 5-methyl-THF [extracellular] + hydroxide [cytosol] | several | - | SLC19A1 | 9602167
5-Methyltetrahydrofolate Transport via Anion Exchange | 5-methyl-THF [extracellular] + H2O [cytosol] → 5-methyl-THF [cytosol] + H2O [extracellular] | several | - | SLC19A1 | 11375437, 14770311 Closed in the default model.
MAR03916 | 5-methyl-THF [cytosol] → 5-methyl-THF [extracellular] | several | - | FOLR1 or FOLR3 | - Closed in the default model.
MAR07686 | hydroxide [cytosol] + thiamin-P [extracellular] → hydroxide [extracellular] + thiamin-P [cytosol] | several | - | SLC19A1 | 9602167 Closed in the default model.
MAR07684 | folate [cytosol] + hydroxide [extracellular] → folate [extracellular] + hydroxide [cytosol] | several | - | SLC19A1 | 9602167 Closed in the default model.
MAR05007 | folate [extracellular] → folate [cytosol] | several | - | FOLR1 or FOLR3 or FOLR2 | 14739191, 14977409, 14998787, 16109384, 16171773, 16750224 Closed in the default model.
MAR05006 | folate [cytosol] → folate [mitochondria] | several | - | - | 14739191, 14977409, 14998787, 16109384, 16171773, 16750224 Closed in the default model.
Folate Transport via Anion Antiport | folate [extracellular] + H2O [cytosol] ⇌ folate [cytosol] + H2O [extracellular] | several | 3.1.3.11 | SLC19A1 | 11375437, 14770311
Folate Transport by ABCa11 | ATP [cytosol] + folate [cytosol] + H2O [cytosol] → ADP [cytosol] + folate [extracellular] + H+ [cytosol] + Pi [cytosol] | several | - | ABCB4 or ABCC2 or ABCC1 or ABCC5 or ABCG2 or ABCC11 or ABCC4 | - Closed in the default model.
Transport of Folate | folate [extracellular] + H+ [extracellular] → folate [cytosol] + H+ [cytosol] | several | - | SLC46A1 | 19762432
Folate Transport by Oat1 | AKG [cytosol] + folate [extracellular] + Na+ [extracellular] → AKG [extracellular] + folate [cytosol] + Na+ [cytosol] | several | - | SLC22A6 | - Closed in the default model.
MAR04933 | AKG [extracellular] + Na+ [extracellular] → AKG [cytosol] + Na+ [cytosol] | several | - | SLC25A19 | 11287335, 11327718
MAR06014 | AKG [cytosol] + pyruvate [extracellular] → AKG [extracellular] + pyruvate [cytosol] | several | - | SLC16A8 or SLC16A6 or SLC16A7 or SLC16A3 or SLC16A1 or SLC16A4 or SLC16A5 | 12739169 Closed in the default model.
MAR05992 | AKG [extracellular] + 3 Na+ [extracellular] → AKG [cytosol] + 3 Na+ [cytosol] | several | - | SLC13A3 | 12739168, 12915942
MAR06022 | acetate [extracellular] + AKG [cytosol] → acetate [cytosol] + AKG [extracellular] | several | - | SLC16A8 or SLC16A6 or SLC16A7 or SLC16A3 or SLC16A1 or SLC16A4 or SLC16A5 | 12739169 Closed in the default model.
MAR06001 | acetate [cytosol] + acetoacetate [extracellular] → acetate [extracellular] + acetoacetate [cytosol] | several | - | SLC16A8 or SLC16A6 or SLC16A7 or SLC16A3 or SLC16A1 or SLC16A4 or SLC16A5 | 12739169 Closed in the default model.
MAR04934 | acetate [extracellular] + Na+ [extracellular] → acetate [cytosol] + Na+ [cytosol] | several | - | - | 12107270, 12739169, 12829793, 17245649, 18375207, 8476015, 8557697, 9786900 Closed in the default model.
MAR06015 | acetate [cytosol] + pyruvate [extracellular] ⇌ acetate [extracellular] + pyruvate [cytosol] | several | - | SLC16A8 or SLC16A6 or SLC16A7 or SLC16A3 or SLC16A1 or SLC16A4 or SLC16A5 | 12739169
MAR04935 | acetate [extracellular] + H+ [extracellular] → acetate [cytosol] + H+ [cytosol] | several | - | SLC16A8 or SLC16A6 or SLC16A7 or SLC16A3 or SLC16A1 or SLC16A4 or SLC16A5 | 12107270, 12739169, 12829793, 17173541, 17245649, 18305372, 18375207, 8476015, 8557697, 9651205, 9786900 Closed in the default model.
MAR06031 | acetate [cytosol] + formate [extracellular] → acetate [extracellular] + formate [cytosol] | several | - | SLC16A8 or SLC16A6 or SLC16A7 or SLC16A3 or SLC16A1 or SLC16A4 or SLC16A5 | 12739169 Closed in the default model.
MAR06008 | 2-hydroxybutyrate [cytosol] + acetate [extracellular] → 2-hydroxybutyrate [extracellular] + acetate [cytosol] | several | - | SLC16A8 or SLC16A6 or SLC16A7 or SLC16A3 or SLC16A1 or SLC16A4 or SLC16A5 | 12739169 Closed in the default model.
MAR06010 | 2-hydroxybutyrate [cytosol] + propanoate [extracellular] ⇌ 2-hydroxybutyrate [extracellular] + propanoate [cytosol] | several | - | SLC16A8 or SLC16A6 or SLC16A7 or SLC16A3 or SLC16A1 or SLC16A4 or SLC16A5 | 12739169
MAR06054 | (R)-3-hydroxybutanoate [cytosol] + 2-hydroxybutyrate [extracellular] → (R)-3-hydroxybutanoate [extracellular] + 2-hydroxybutyrate [cytosol] | several | - | SLC16A8 or SLC16A6 or SLC16A7 or SLC16A3 or SLC16A1 or SLC16A4 or SLC16A5 | 12739169 Closed in the default model.
MAR05018 | (R)-3-hydroxybutanoate [extracellular] + H+ [extracellular] → (R)-3-hydroxybutanoate [cytosol] + H+ [cytosol] | several | - | SLC16A8 or SLC16A6 or SLC16A7 or SLC16A3 or SLC16A1 or SLC16A4 or SLC16A5 | 12739169, 18305372 Closed in the default model.
MAR06021 | (R)-3-hydroxybutanoate [cytosol] + pyruvate [extracellular] → (R)-3-hydroxybutanoate [extracellular] + pyruvate [cytosol] | several | - | SLC16A8 or SLC16A6 or SLC16A7 or SLC16A3 or SLC16A1 or SLC16A4 or SLC16A5 | 12739169 Closed in the default model.
MAR06029 | (R)-3-hydroxybutanoate [cytosol] + AKG [extracellular] ⇌ (R)-3-hydroxybutanoate [extracellular] + AKG [cytosol] | several | - | SLC16A8 or SLC16A6 or SLC16A7 or SLC16A3 or SLC16A1 or SLC16A4 or SLC16A5 | 12739169
MAR06023 | AKG [cytosol] + formate [extracellular] → AKG [extracellular] + formate [cytosol] | several | - | SLC16A8 or SLC16A6 or SLC16A7 or SLC16A3 or SLC16A1 or SLC16A4 or SLC16A5 | 12739169 Closed in the default model.
MAR06030 | 2-hydroxybutyrate [cytosol] + AKG [extracellular] → 2-hydroxybutyrate [extracellular] + AKG [cytosol] | several | - | SLC16A8 or SLC16A6 or SLC16A7 or SLC16A3 or SLC16A1 or SLC16A4 or SLC16A5 | 12739169 Closed in the default model.
MAR08075 | 2-hydroxybutyrate [extracellular] + H+ [extracellular] → 2-hydroxybutyrate [cytosol] + H+ [cytosol] | several | - | SLC16A7 or SLC16A3 or SLC16A1 | -
MAR06006 | 2-hydroxybutyrate [cytosol] + acetoacetate [extracellular] → 2-hydroxybutyrate [extracellular] + acetoacetate [cytosol] | several | - | SLC16A8 or SLC16A6 or SLC16A7 or SLC16A3 or SLC16A1 or SLC16A4 or SLC16A5 | 12739169 Closed in the default model.
MAR06000 | acetoacetate [cytosol] + pyruvate [extracellular] → acetoacetate [extracellular] + pyruvate [cytosol] | several | - | SLC16A8 or SLC16A6 or SLC16A7 or SLC16A3 or SLC16A1 or SLC16A4 or SLC16A5 | 12739169 Closed in the default model.
MAR04976 | acetoacetate [extracellular] + H+ [extracellular] → acetoacetate [cytosol] + H+ [cytosol] | several | - | SLC16A8 or SLC16A6 or SLC16A7 or SLC16A3 or SLC16A1 or SLC16A4 or SLC16A5 | 12107270, 12739169, 12829793, 17173541, 17245649, 18305372, 18375207, 8476015, 8557697, 9786900 Closed in the default model.
MAR06002 | acetoacetate [cytosol] + formate [extracellular] → acetoacetate [extracellular] + formate [cytosol] | several | - | SLC16A8 or SLC16A6 or SLC16A7 or SLC16A3 or SLC16A1 or SLC16A4 or SLC16A5 | 12739169 Closed in the default model.
MAR06004 | acetoacetate [extracellular] + L-lactate [cytosol] → acetoacetate [cytosol] + L-lactate [extracellular] | several | - | SLC16A8 or SLC16A6 or SLC16A7 or SLC16A3 or SLC16A1 or SLC16A4 or SLC16A5 | 12739169 Closed in the default model.
MAR06003 | acetoacetate [cytosol] + propanoate [extracellular] → acetoacetate [extracellular] + propanoate [cytosol] | several | - | SLC16A8 or SLC16A6 or SLC16A7 or SLC16A3 or SLC16A1 or SLC16A4 or SLC16A5 | 12739169 Closed in the default model.
MAR06025 | acetoacetate [extracellular] + AKG [cytosol] → acetoacetate [cytosol] + AKG [extracellular] | several | - | SLC16A8 or SLC16A6 or SLC16A7 or SLC16A3 or SLC16A1 or SLC16A4 or SLC16A5 | 12739169 Closed in the default model.
MAR06005 | acetoacetate [cytosol] + retinoate [extracellular] → acetoacetate [extracellular] + retinoate [cytosol] | several | - | SLC16A8 or SLC16A6 or SLC16A7 or SLC16A3 or SLC16A1 or SLC16A4 or SLC16A5 | 12739169 Closed in the default model.
MAR06046 | acetoacetate [cytosol] + butyrate [extracellular] ⇌ acetoacetate [extracellular] + butyrate [cytosol] | several | - | SLC16A8 or SLC16A6 or SLC16A7 or SLC16A3 or SLC16A1 or SLC16A4 or SLC16A5 | 12739169
MAR06047 | (R)-3-hydroxybutanoate [cytosol] + acetoacetate [extracellular] → (R)-3-hydroxybutanoate [extracellular] + acetoacetate [cytosol] | several | - | SLC16A8 or SLC16A6 or SLC16A7 or SLC16A3 or SLC16A1 or SLC16A4 or SLC16A5 | 12739169 Closed in the default model.
MAR04977 | acetoacetate [cytosol] + H+ [cytosol] → acetoacetate [mitochondria] + H+ [mitochondria] | several | - | SLC16A1 | 12739169, 18305372
MAR05426 | acetoacetate [cytosol] + pyruvate [mitochondria] → acetoacetate [mitochondria] + pyruvate [cytosol] | several | - | - | - Closed in the default model.
MAR06020 | pyruvate [cytosol] + retinoate [extracellular] → pyruvate [extracellular] + retinoate [cytosol] | several | - | SLC16A8 or SLC16A6 or SLC16A7 or SLC16A3 or SLC16A1 or SLC16A4 or SLC16A5 | 12739169 Closed in the default model.
MAR04928 | H+ [extracellular] + pyruvate [extracellular] → H+ [cytosol] + pyruvate [cytosol] | several | - | SLC16A8 or SLC16A6 or SLC16A7 or SLC16A3 or SLC16A1 or SLC16A4 or SLC16A5 | 12739169, 18305372 Closed in the default model.
MAR04926 | H+ [cytosol] + pyruvate [cytosol] → H+ [mitochondria] + pyruvate [mitochondria] | several | - | MPC1 or MPC2 or MPC1L | 12739169, 18305372
MAR04930 | H+ [cytosol] + pyruvate [cytosol] ⇌ H+ [peroxisome] + pyruvate [peroxisome] | several | - | SLC16A8 or SLC16A6 or SLC16A7 or SLC16A3 or SLC16A1 or SLC16A4 or SLC16A5 | 12739169, 18305372
MAR06007 | 2-hydroxybutyrate [cytosol] + pyruvate [extracellular] → 2-hydroxybutyrate [extracellular] + pyruvate [cytosol] | several | - | SLC16A8 or SLC16A6 or SLC16A7 or SLC16A3 or SLC16A1 or SLC16A4 or SLC16A5 | 12739169 Closed in the default model.
MAR06016 | formate [cytosol] + pyruvate [extracellular] → formate [extracellular] + pyruvate [cytosol] | several | - | SLC16A8 or SLC16A6 or SLC16A7 or SLC16A3 or SLC16A1 or SLC16A4 or SLC16A5 | 12739169 Closed in the default model.
MAR06009 | 2-hydroxybutyrate [cytosol] + formate [extracellular] → 2-hydroxybutyrate [extracellular] + formate [cytosol] | several | - | SLC16A8 or SLC16A6 or SLC16A7 or SLC16A3 or SLC16A1 or SLC16A4 or SLC16A5 | 12739169 Closed in the default model.
MAR06037 | formate [cytosol] + propanoate [extracellular] → formate [extracellular] + propanoate [cytosol] | several | - | SLC16A8 or SLC16A6 or SLC16A7 or SLC16A3 or SLC16A1 or SLC16A4 or SLC16A5 | 12739169 Closed in the default model.
MAR06038 | formate [extracellular] + L-lactate [cytosol] → formate [cytosol] + L-lactate [extracellular] | several | - | SLC16A8 or SLC16A6 or SLC16A7 or SLC16A3 or SLC16A1 or SLC16A4 or SLC16A5 | 12739169 Closed in the default model.
MAR06040 | formate [cytosol] + retinoate [extracellular] → formate [extracellular] + retinoate [cytosol] | several | - | SLC16A8 or SLC16A6 or SLC16A7 or SLC16A3 or SLC16A1 or SLC16A4 or SLC16A5 | 12739169 Closed in the default model.
MAR06039 | butyrate [cytosol] + formate [extracellular] → butyrate [extracellular] + formate [cytosol] | several | - | SLC16A8 or SLC16A6 or SLC16A7 or SLC16A3 or SLC16A1 or SLC16A4 or SLC16A5 | 12739169 Closed in the default model.
MAR00155 | butyrate [extracellular] → butyrate [cytosol] | several | - | SLC27A6 or FABP3 or SLC27A1 or CD36 or SLC27A3 or FABP2 or FABP1 or FABP7 or FABP5 or SLC27A4 or FABP6 or FABP4 or FABP12 or FABP9 | - Closed in the default model.
MAR06019 | butyrate [cytosol] + pyruvate [extracellular] → butyrate [extracellular] + pyruvate [cytosol] | several | - | SLC16A8 or SLC16A6 or SLC16A7 or SLC16A3 or SLC16A1 or SLC16A4 or SLC16A5 | 12739169 Closed in the default model.
MAR06012 | 2-hydroxybutyrate [cytosol] + butyrate [extracellular] → 2-hydroxybutyrate [extracellular] + butyrate [cytosol] | several | - | SLC16A8 or SLC16A6 or SLC16A7 or SLC16A3 or SLC16A1 or SLC16A4 or SLC16A5 | 12739169 Closed in the default model.
MAR06043 | butyrate [cytosol] + propanoate [extracellular] → butyrate [extracellular] + propanoate [cytosol] | several | - | SLC16A8 or SLC16A6 or SLC16A7 or SLC16A3 or SLC16A1 or SLC16A4 or SLC16A5 | 12739169 Closed in the default model.
MAR06027 | AKG [cytosol] + butyrate [extracellular] → AKG [extracellular] + butyrate [cytosol] | several | - | SLC16A8 or SLC16A6 or SLC16A7 or SLC16A3 or SLC16A1 or SLC16A4 or SLC16A5 | 12739169 Closed in the default model.
Transport of Kynurenic Acid | AKG [cytosol] + 4-hydroxy-2-quinolinecarboxylic acid [extracellular] ⇌ 4-hydroxy-2-quinolinecarboxylic acid [cytosol] + AKG [extracellular] | several | - | SLC22A8 or SLC22A6 | -
Transport of 2-Oxoadipate by Alpha-Ketoglutarate Antiport | 2-oxoadipate [cytosol] + AKG [extracellular] → AKG [cytosol] + 2-oxoadipate [extracellular] | several | 3.1.1.4 | - | - Closed in the default model.
MAR06024 | AKG [cytosol] + propanoate [extracellular] → AKG [extracellular] + propanoate [cytosol] | several | - | SLC16A8 or SLC16A6 or SLC16A7 or SLC16A3 or SLC16A1 or SLC16A4 or SLC16A5 | 12739169 Closed in the default model.
Transport of Homovanillate by Oat3 | AKG [extracellular] + homovanillate [cytosol] ⇌ AKG [cytosol] + homovanillate [extracellular] | several | - | SLC22A8 | 11967025, 12679720, 21865262
MAR06026 | AKG [cytosol] + L-lactate [extracellular] → AKG [extracellular] + L-lactate [cytosol] | several | - | SLC16A8 or SLC16A6 or SLC16A7 or SLC16A3 or SLC16A1 or SLC16A4 or SLC16A5 | 12739169 Closed in the default model.
Transport of 3-Hydroxy-Glutarate, Extracellular, Antiport | AKG [extracellular] + 3-Hydroxy-Glutarate [cytosol] ⇌ AKG [cytosol] + 3-Hydroxy-Glutarate [extracellular] | several | - | SLC22A8 | -
MAR06028 | AKG [cytosol] + retinoate [extracellular] → AKG [extracellular] + retinoate [cytosol] | several | - | SLC16A8 or SLC16A6 or SLC16A7 or SLC16A3 or SLC16A1 or SLC16A4 or SLC16A5 | 12739169 Closed in the default model.
Transport of 2-Hydroxy-Glutarate, Extracellular, Antiport | AKG [extracellular] + 2-Hydroxy-Glutarate [cytosol] → AKG [cytosol] + 2-Hydroxy-Glutarate [extracellular] | several | - | SLC22A8 | - Closed in the default model.
MAR09623 | AKG [cytosol] + dehydroepiandrosterone sulfate [extracellular] → AKG [extracellular] + dehydroepiandrosterone sulfate [cytosol] | several | - | SLC22A7 or SLC22A11 | - Closed in the default model.
Transport of Glutarate, Extracellular, Antiport | AKG [extracellular] + Glutarate [cytosol] → AKG [cytosol] + Glutarate [extracellular] | several | - | SLC22A8 | - Closed in the default model.
MAR09624 | AKG [cytosol] + estrone 3-sulfate [extracellular] → AKG [extracellular] + estrone 3-sulfate [cytosol] | several | - | SLC22A7 or SLC22A11 | - Closed in the default model.
Transport by Oat1/Oat3 into Extracellular Space | AKG [cytosol] + 5-hydroxytryptophol [extracellular] ⇌ 5-hydroxytryptophol [cytosol] + AKG [extracellular] | several | - | SLC22A8 or SLC22A6 | 14737013
MAR07944 | estrone 3-sulfate [cytosol] → estrone 3-sulfate [endoplasmic reticulum] | several | - | - | - Closed in the default model.
Estrone-Sulphate Transport by ABCa11 | ATP [cytosol] + estrone 3-sulfate [cytosol] + H2O [cytosol] → ADP [cytosol] + estrone 3-sulfate [extracellular] + H+ [cytosol] + Pi [cytosol] | several | - | ABCC11 | - Closed in the default model.
MAR06129 | estrone 3-sulfate [extracellular] + HCO3- [cytosol] → estrone 3-sulfate [cytosol] + HCO3- [extracellular] | several | - | SLCO1A2 or SLCO4A1 or SLCO1B3 or SLCO1B1 or SLCO2B1 or SLCO1C1 or SLCO3A1 | - Closed in the default model.
MAR06069 | HCO3- [cytosol] + lithocholate [extracellular] + S-glutathionyl-2-4-dinitrobenzene [cytosol] ⇌ HCO3- [extracellular] + lithocholate [cytosol] + S-glutathionyl-2-4-dinitrobenzene [extracellular] | several | - | SLCO1A2 and SLCO1B3 | 11076394, 11076396, 14579113
MAR06075 | glycolithocholate [extracellular] + HCO3- [cytosol] + S-glutathionyl-2-4-dinitrobenzene [cytosol] ⇌ glycolithocholate [cytosol] + HCO3- [extracellular] + S-glutathionyl-2-4-dinitrobenzene [extracellular] | several | - | SLCO1A2 and SLCO1B3 | 11076394, 11076396, 14579113
MAR06133 | dehydroepiandrosterone sulfate [extracellular] + glutathionyl-leukotriene C4 [cytosol] + HCO3- [cytosol] ⇌ dehydroepiandrosterone sulfate [cytosol] + glutathionyl-leukotriene C4 [extracellular] + HCO3- [extracellular] | several | - | SLCO1B1 | 14579113, 11076396
MAR07951 | dehydroepiandrosterone sulfate [cytosol] → dehydroepiandrosterone sulfate [endoplasmic reticulum] | several | - | - | - Closed in the default model.
Dhea Transport by ABCa11 | ATP [cytosol] + dehydroepiandrosterone sulfate [cytosol] + H2O [cytosol] → ADP [cytosol] + dehydroepiandrosterone sulfate [extracellular] + H+ [cytosol] + Pi [cytosol] | several | - | ABCC11 | - Closed in the default model.
MAR06134 | dehydroepiandrosterone sulfate [extracellular] + HCO3- [cytosol] + S-glutathionyl-2-4-dinitrobenzene [cytosol] → dehydroepiandrosterone sulfate [cytosol] + HCO3- [extracellular] + S-glutathionyl-2-4-dinitrobenzene [extracellular] | several | - | SLCO1B1 | 14579113, 11076396 Closed in the default model.
MAR06142 | 20-hydroxy-arachidonate [cytosol] + glutathionyl-leukotriene C4 [extracellular] + HCO3- [extracellular] ⇌ 20-hydroxy-arachidonate [extracellular] + glutathionyl-leukotriene C4 [cytosol] + HCO3- [cytosol] | several | - | SLCO1B1 | 14579113, 11076396
MAR06220 | 20-hydroxy-arachidonate [cytosol] + GSH [extracellular] + HCO3- [extracellular] ⇌ 20-hydroxy-arachidonate [extracellular] + GSH [cytosol] + HCO3- [cytosol] | several | - | SLCO2A1 | 11076394, 11076396, 14579113
MAR08771 | ATP [cytosol] + GSH [cytosol] + H2O [cytosol] → ADP [cytosol] + GSH [mitochondria] + H+ [cytosol] + Pi [cytosol] | several | - | - | - Closed in the default model.
MAR06391 | AKG [cytosol] + GSH [mitochondria] ⇌ AKG [mitochondria] + GSH [cytosol] | several | - | SLC25A11 | 15845418
MAR04237 | 2-oxoadipate [cytosol] + AKG [mitochondria] ⇌ 2-oxoadipate [mitochondria] + AKG [cytosol] | several | - | SLC25A21 | 14598172
MAR08022 | AKG [cytosol] + L-2-aminoadipate [mitochondria] → AKG [mitochondria] + L-2-aminoadipate [cytosol] | several | - | SLC25A21 | - Closed in the default model.
MAR04851 | AKG [cytosol] + succinate [mitochondria] ⇌ AKG [mitochondria] + succinate [cytosol] | several | - | SLC25A10 | 14598172, 17173541, 18406340, 10585886, 4424886, 4441366, 5099217, 8329439
MAR04852 | AKG [cytosol] + malate [mitochondria] ⇌ AKG [mitochondria] + malate [cytosol] | several | - | SLC25A11 | 14598172, 17173541, 18406340, 10585886, 4424886, 4441366, 5099217, 8329439
MAR06286 | AKG [mitochondria] + citrate [cytosol] + H+ [cytosol] → AKG [cytosol] + citrate [mitochondria] + H+ [mitochondria] | several | - | SLC25A1 | 14598172
MAR06330 | AKG [cytosol] + Pi [mitochondria] → AKG [mitochondria] + Pi [cytosol] | several | - | SLC25A10 | 14598172, 10585886, 4424886, 4441366, 5099217, 8329439 Closed in the default model.